Threonine and Lysine Metabolism in Escherichia coli (genome 562.33717)
Subsystem of BiGGr 562_33717, a genome-scale metabolic model of Escherichia coli (genome 562.33717). It holds 19 reactions and 25 genes.
The model file names no subsystems; reactions are grouped by the subsystem or pathway that their identifiers have in BiGG, VMH, KEGG or MetaCyc, so a group may be only a fragment of its pathway.

1. succinyl-diaminopimelate desuccinylase, EC 3.5.1.18
   H2O + N-(3-carboxylatopropionyl)-LL-2,6-diaminopimelate(2-) -> (2S,6S)-2,6-diaminopimelic acid dizwitterion + succinate(2-)  (cytosol)
   Genes: GPCPAJDF_01270
   Rhea 22608

2. diaminopimelate epimerase, EC 5.1.1.7
   (2S,6S)-2,6-diaminopimelic acid dizwitterion <-> meso-2,6-diaminopimelic acid dizwitterion  (cytosol)
   Genes: GPCPAJDF_04322
   Rhea 15393

3. diaminopimelate decarboxylase, EC 4.1.1.20
   meso-2,6-diaminopimelic acid dizwitterion + hydron -> CO2 + L-lysinium(1+)  (cytosol)
   Genes: GPCPAJDF_00906
   Rhea 15101

4. lysine 2,3-aminomutase, EC 5.4.3.2
   L-lysinium(1+) <-> (3S)-3,6-diammoniohexanoate  (cytosol)
   Genes: GPCPAJDF_03978
   Rhea 19177

5. lysine decarboxylase, EC 4.1.1.18
   hydron + L-lysinium(1+) -> cadaverine(2+) + CO2  (cytosol)
   Genes: GPCPAJDF_03534 or GPCPAJDF_03993
   Rhea 22352

6. homoserine kinase, EC 2.7.1.39
   ATP(4-) + L-homoserine -> ADP(3-) + hydron + O-phosphonato-L-homoserine(2-)  (cytosol)
   Genes: GPCPAJDF_03713
   Rhea 13985

7. aspartate kinase, EC 2.7.2.4
   L-aspartate(1-) + ATP(4-) <-> 4-phosphonato-L-aspartic acid(2-) + ADP(3-)  (cytosol)
   Genes: GPCPAJDF_03714 or GPCPAJDF_04191 or GPCPAJDF_04107
   Rhea 23776

8. aspartate-semialdehyde dehydrogenase, EC 1.2.1.11
   L-aspartic acid 4-semialdehyde + NADP(3-) + phosphate <-> 4-phosphonato-L-aspartic acid(2-) + hydron + NADPH(4-)  (cytosol)
   Genes: GPCPAJDF_00319
   Rhea 24284

9. dihydrodipicolinate reductase (NADPH), EC 1.3.1.26
   (S)-2,3-dihydrodipicolinate(2-) + hydron + NADPH(4-) -> NADP(3-) + (S)-2,3,4,5-tetrahydrodipicolinate(2-)  (cytosol)
   Genes: GPCPAJDF_03687

10. homoserine dehydrogenase (NADPH), EC 1.1.1.3
   L-homoserine + NADP(3-) <-> L-aspartic acid 4-semialdehyde + hydron + NADPH(4-)  (cytosol)
   Genes: GPCPAJDF_04191 or GPCPAJDF_03714
   Rhea 15761

11. dihydrodipicolinate synthase
   L-aspartic acid 4-semialdehyde + pyruvate -> (S)-2,3-dihydrodipicolinate(2-) + 2 H2O + hydron  (cytosol)
   Genes: GPCPAJDF_01262
   Rhea 14845

12. L-allo-threonine dehydrogenase, EC 1.1.1.381
   L-allothreonine zwitterion + NADP(3-) <-> L-2-amino-3-oxobutanoic acid + hydron + NADPH(4-)  (cytosol)
   Genes: GPCPAJDF_02205
   Rhea 30055

13. L-2-amino-3-oxobutanoate decarboxylation (spontaneous), EC 1.1.1.381
   L-2-amino-3-oxobutanoic acid + hydron -> ammonioacetone + CO2  (cytosol)
   Genes: none (spontaneous)
   Rhea 25653

14. aminopropanol dehydrogenase reversible, EC 1.1.1.75, 2.3.1.37
   ammonioacetone + hydron + NADH(2-) <-> (2R)-2-hydroxypropylammonium + NAD(1-)  (cytosol)
   Genes: GPCPAJDF_04186
   Rhea 16517

15. tetrahydrodipicolinate succinylase, EC 2.3.1.117
   H2O + succinyl-CoA(5-) + (S)-2,3,4,5-tetrahydrodipicolinate(2-) -> coenzyme A(4-) + L-2-succinylamino-6-oxoheptanedioate(3-)  (cytosol)
   Genes: GPCPAJDF_03555
   Rhea 17325

16. succinyldiaminopimelate transaminase, EC 2.6.1.17
   2-oxoglutarate(2-) + N-(3-carboxylatopropionyl)-LL-2,6-diaminopimelate(2-) <-> L-glutamate(1-) + L-2-succinylamino-6-oxoheptanedioate(3-)  (cytosol)
   Genes: GPCPAJDF_00391 or GPCPAJDF_02443 or GPCPAJDF_01993 or GPCPAJDF_01085 or GPCPAJDF_02840
   Rhea 11960

17. phospho-L-threonine phosphatase (periplasmic), EC 3.1.3
   H2O + O-phosphonato-L-threonine(2-) -> phosphate + L-threonine zwitterion  (periplasm)
   Genes: GPCPAJDF_04072 or GPCPAJDF_03363
   Rhea 30579

18. L-allo-Threonine Aldolase
   L-allothreonine zwitterion -> acetaldehyde + glycine  (cytosol)
   Genes: GPCPAJDF_01188 or GPCPAJDF_02877
   Rhea 26209

19. Threonine aldolase, EC 4.1.2.48, 4.1.2.5
   L-threonine zwitterion -> acetaldehyde + glycine  (cytosol)
   Genes: GPCPAJDF_01188 or GPCPAJDF_02877
   Rhea 19625

Genes: GPCPAJDF_03978, GPCPAJDF_01270, GPCPAJDF_04322, GPCPAJDF_03687, GPCPAJDF_03713, GPCPAJDF_00391, GPCPAJDF_02443, GPCPAJDF_01993, GPCPAJDF_01085, GPCPAJDF_02840, GPCPAJDF_01262, GPCPAJDF_03714, GPCPAJDF_04191, GPCPAJDF_04107, GPCPAJDF_00319, GPCPAJDF_00906, GPCPAJDF_04072, GPCPAJDF_03363, GPCPAJDF_03534, GPCPAJDF_03993, GPCPAJDF_03555, GPCPAJDF_01188, GPCPAJDF_02877, GPCPAJDF_02205, GPCPAJDF_04186